One subsystem of recon3d_qflux_pre190612 (kemplab/FBA-pipeline), a genome-scale metabolic model of Homo sapiens: 18 reactions and 23 genes.

1. Transport of Fluorodeoxyuridine monophosphate from extracellular to cytosol
   Fluorodeoxyuridine monophosphate [extracellular space] <=> Fluorodeoxyuridine monophosphate [cytosol]

2. Fluorodeoxyuridine monophosphate to Fluorodeoxyuridine diphosphate, EC 2.7.4.4, 2.7.4.9
   ATP + Fluorodeoxyuridine monophosphate <=> ADP + Fluorodeoxyuridine diphosphate  (cytosol)

3. Transport of Fluoro-beta-alanine from extracellular to cytosol
   Fluoro-beta-alanine [extracellular space] <=> Fluoro-beta-alanine [cytosol]

4. Transport of 5-Fluorouracil from extracellular to cytosol
   5-fluorouracil [extracellular space] => 5-Fluorouracil [cytosol]
   Genes: (SLC29A1) or (SLC22A7)

5. Transport of 5-Fluorouracil from cytosol to extracellular
   5-Fluorouracil [cytosol] => 5-fluorouracil [extracellular space]
   Genes: (ABCC3) or (ABCC4) or (ABCC5) or (ABCG2)

6. 5-Fluorouracil to Fluorodeoxyuridine, EC 2.4.2.2, 2.4.2.4
   2-Deoxy-D-Ribose 1-Phosphate + 5-Fluorouracil <=> Orthophosphate + Fluorodeoxyuridine  (cytosol)
   Genes: TYMP

7. Fluorodeoxyuridine to Fluorodeoxyuridine monophosphate, EC 2.7.1.21, 2.7.1.145
   ATP + Fluorodeoxyuridine => H+ + ADP + Fluorodeoxyuridine monophosphate  (cytosol)
   Genes: TK1

8. 5-Fluorouracil to Fluorouridine, EC 2.4.2.2, 2.4.2.3
   Alpha-D-Ribose 1-Phosphate + 5-Fluorouracil <=> Orthophosphate + Fluorouridine  (cytosol)
   Genes: (UPP1) or (UPP2)

9. Fluorouridine to Fluorouridine monophosphate, EC 2.7.1.48, 2.7.1.213
   ATP + Fluorouridine => H+ + ADP + Fluorouridine monophosphate  (cytosol)
   Genes: (UCK1) or (UCK2) or (UCKL1)

10. 5-Fluorouracil to Fluorouridine monophosphate, EC 2.4.2.9
   5-Phospho-Alpha-D-Ribose 1-Diphosphate + 5-Fluorouracil <=> Diphosphate + Fluorouridine monophosphate  (cytosol)
   Genes: (PPAT) or (UMPS)

11. Fluorouridine monophosphate to Fluorouridine diphosphate, EC 2.7.4.4, 2.7.4.14, 2.7.4.22
   ATP + Fluorouridine monophosphate <=> ADP + Fluorouridine diphosphate  (cytosol)

12. Fluorouridine diphosphate to Fluorodeoxyuridine diphosphate, EC 1.17.4.1
   Reduced Thioredoxin + Fluorouridine diphosphate => H2O + Oxidized Thioredoxin + Fluorodeoxyuridine diphosphate  (cytosol)
   Genes: (RRM1) and ((RRM2) or (RRM2B))

13. 5-Fluorouracil to 5,6-Dihydro-5-fluorouracil, EC 1.3.1.2
   H+ + NADPH + 5-Fluorouracil <=> NADP+ + 5,6-Dihydro-5-fluorouracil  (cytosol)
   Genes: DPYD

14. 5,6-Dihydro-5-fluorouracil to alpha-fluoro-ureidopropionic acid, EC 3.5.2.2
   H2O + 5,6-Dihydro-5-fluorouracil => H+ + Alpha-fluoro-ureidopropionic acid  (cytosol)
   Genes: (DPYS) or (DPYSL2) or (DPYSL3)

15. Alpha-fluoro-ureidopropionic acid to fluoro-beta-alanine, EC 3.5.1.6
   H2O + 2 H+ + Alpha-fluoro-ureidopropionic acid => Ammonium + CO2 + Fluoro-beta-alanine  (cytosol)
   Genes: UPB1

Boundary reactions, extracellular space, both ways: 5-fluorouracil; Fluorodeoxyuridine monophosphate; Fluoro-beta-alanine.

Subsystem: MODULE 5-FLUOROURACIL